Carotenoid metabolism in an organism or community that the file does not name
Subsystem of Model Exported from COBRA Toolbox (emilpaulitz/PCM), a genome-scale metabolic model of an organism or community that the file does not name. It holds 73 reactions and 13 genes.

- 2 Geranylgeranyl_diphosphate + 208.583 prot_G01235 → Diphosphate, Pyrophosphate + Prephytoene diphosphate in the chloroplast. geranylgeranyl-diphosphate:geranylgeranyl-diphosphate geranylgeranyltransferase (prephytoene-diphosphate-forming); 2.5.2.32 (EC 2.5.1.32, 2.5.1.148), encoded by ATTsu_0_5G24980. Rhea 22296, 22297; KEGG R02065; MetaNetX MNXR146007.
- Diphosphate, Pyrophosphate + Prephytoene diphosphate + 208.583 prot_G01235 → 2 Geranylgeranyl_diphosphate in the chloroplast. geranylgeranyl-diphosphate:geranylgeranyl-diphosphate geranylgeranyltransferase (prephytoene-diphosphate-forming); 2.5.2.32 (reversible) (EC 2.5.1.32, 2.5.1.148), encoded by ATTsu_0_5G24980. Rhea 22296, 22297; KEGG R02065; MetaNetX MNXR146007.
- Diphosphate, Pyrophosphate + 15-cis-Phytoene + 248.688 prot_P37271 → Prephytoene diphosphate in the chloroplast. prephytoene diphosphate:geranylgeranyl-diphosphate geranylgeranyltransferase; 2.5.2.32 (reversible) (EC 2.5.1.32), encoded by At5g17230. Rhea 34479, 34480; KEGG R04218; MetaNetX MNXR148605.
- Prephytoene diphosphate + 248.688 prot_P37271 → Diphosphate, Pyrophosphate + 15-cis-Phytoene in the chloroplast. prephytoene diphosphate:geranylgeranyl-diphosphate geranylgeranyltransferase; 2.5.2.32 (EC 2.5.1.32), encoded by At5g17230. Rhea 34479, 34480; KEGG R04218; MetaNetX MNXR148605.
- 15-cis-Phytoene + 2 Plastoquinone-9 + 0.330582 prot_G00983 → 2 Plastoquinol-9 + 9,15,9'-tricis-zeta-Carotene in the chloroplast. 15-cis-phytoene:plastoquinone oxidoreductase (EC 1.3.5.5), encoded by ATTsu_0_4G21430. KEGG R09652; MetaNetX MNXR113066.
- 9,15,9'-tricis-zeta-Carotene + 1.42176 prot_Q9SAC0 → 9,9'-dicis-zeta-Carotene in the chloroplast. 9,15,9'-tricis-zeta-carotene cis-trans-isomerase (EC 5.2.1.12), encoded by At1g10830. Rhea 30967, 30968; KEGG R09655; MetaNetX MNXR113069.
- 9,9'-dicis-zeta-Carotene + 1.42176 prot_Q9SAC0 → 9,15,9'-tricis-zeta-Carotene in the chloroplast. 9,15,9'-tricis-zeta-carotene cis-trans-isomerase (reversible) (EC 5.2.1.12), encoded by At1g10830. Rhea 30967, 30968; KEGG R09655; MetaNetX MNXR113069.
- Quinone + 9,9'-dicis-zeta-Carotene + 0.297503 prot_G00775 → Hydroquinone + 7,9,9'-tricis-Neurosporene in the chloroplast. 9,9'-dicis-zeta-carotene:quinone oxidoreductase (EC 1.3.5.6), encoded by ATTsu_0_3G14030. KEGG R09656; MetaNetX MNXR113070.
- Hydroquinone + 7,9,9'-tricis-Neurosporene + 0.959541 prot_G00775 → Quinone + 9,9'-dicis-zeta-Carotene in the chloroplast. 9,9'-dicis-zeta-carotene:quinone oxidoreductase (reversible) (EC 1.3.5.6), encoded by ATTsu_0_3G14030. KEGG R09656; MetaNetX MNXR113070.
- Quinone + 7,9,9'-tricis-Neurosporene + 0.297503 prot_G00775 → Hydroquinone + 7,9,7',9'-tetracis-Lycopene in the chloroplast. 7,9,9'-tricis-neurosporene:quinone oxidoreductase (EC 1.3.5.6), encoded by ATTsu_0_3G14030. KEGG R09658; MetaNetX MNXR113072.
- Hydroquinone + 7,9,7',9'-tetracis-Lycopene + 0.780592 prot_G00775 → Quinone + 7,9,9'-tricis-Neurosporene in the chloroplast. 7,9,9'-tricis-neurosporene:quinone oxidoreductase (reversible) (EC 1.3.5.6), encoded by ATTsu_0_3G14030. KEGG R09658; MetaNetX MNXR113072.
- 15-cis-Phytoene + Plastoquinone-9 + 0.330582 prot_G00983 → Plastoquinol-9 + 15,9'-dicis-Phytofluene in the chloroplast. 15-cis-phytoene:plastoquinone oxidoreductase (EC 1.3.5.5), encoded by ATTsu_0_4G21430. KEGG R09653; MetaNetX MNXR113067.
- Plastoquinone-9 + 15,9'-dicis-Phytofluene + 0.264917 prot_G00983 → Plastoquinol-9 + 9,15,9'-tricis-zeta-Carotene in the chloroplast. 15,9'-dicis-phytofluene:plastoquinone oxidoreductase (EC 1.3.5.5), encoded by ATTsu_0_4G21430. KEGG R09654; MetaNetX MNXR113068.
- Prephytoene diphosphate + 208.583 prot_G01235 → Diphosphate, Pyrophosphate + all-trans-Phytoene in the chloroplast. prephytoene diphosphate:geranylgeranyl-diphosphate geranylgeranyltransferase; 2.5.2.32 (EC 2.5.1.32), encoded by ATTsu_0_5G24980. KEGG R07270; MetaNetX MNXR149847.
- all-trans-Phytoene + NAD+ + 0.330582 prot_G00983 → NADH + H+, proton + all-trans-Phytofluene in the chloroplast. 15-cis-phytoene:plastoquinone oxidoreductase (EC 1.3.5.5), encoded by ATTsu_0_4G21430. KEGG R04786; MetaNetX MNXR109115.
- NADH + O2, oxygen + H+, proton + all-trans-zeta-Carotene + 1.19926 prot_G00775 → 2 H2O, water + all-trans-Neurosporene + NAD+ in the chloroplast. zeta-Carotene, hydrogen-donor:oxygen oxidoreductase (EC 1.3.5.6, 1.3.99.30), encoded by ATTsu_0_3G14030. KEGG R04798; MetaNetX MNXR109123.
- 2 H2O, water + 2 delta-Carotene + 0.447799 prot_standard → O2, oxygen + 2 alpha-Zeacarotene in the chloroplast. (reversible), no gene assigned. KEGG R06961; MetaNetX MNXR110684. GPR unknown but connects the carotenoid metabolism
- NADH + O2, oxygen + H+, proton + all-trans-Neurosporene + 0.959541 prot_G00775 → 2 H2O, water + Lycopene + NAD+ in the chloroplast. Neurosporene, hydrogen-donor:oxygen oxidoreductase (EC 1.3.5.6, 1.3.99.30), encoded by ATTsu_0_3G14030. KEGG R04800; MetaNetX MNXR109125.
- H2O, water + 2 Oxidized ferredoxin + Zeinoxanthin + 8.27408 prot_G00957 → O2, oxygen + 2 H+, proton + 2 Reduced ferredoxin + alpha-Carotene in the chloroplast. alpha-carotene,reduced ferredoxin [iron-sulfur] cluster:oxygen 3-oxidoreductase (reversible) (EC 1.14.15.24), encoded by ATTsu_0_4G32830. KEGG R07530; MetaNetX MNXR139544.
- O2, oxygen + 2 H+, proton + 2 Reduced ferredoxin + Zeaxanthin + 2.12108 prot_G01228 → H2O, water + 2 Oxidized ferredoxin + Antheraxanthin in the chloroplast. zeaxanthin,NADH:oxygen oxidoreductase (EC 1.14.15.21), encoded by ATTsu_0_5G65880. KEGG R06946; MetaNetX MNXR110670.
- H2O, water + 2 Oxidized ferredoxin + Zeinoxanthin + 0.53664 prot_G01292 → O2, oxygen + 2 H+, proton + 2 Reduced ferredoxin + alpha-Carotene in the chloroplast. alpha-carotene,reduced ferredoxin [iron-sulfur] cluster:oxygen 3-oxidoreductase (reversible) (EC 1.14.15.24), encoded by ATTsu_0_5G51550. KEGG R07530; MetaNetX MNXR139544.
- O2, oxygen + 2 H+, proton + 2 Reduced ferredoxin + Antheraxanthin + 1.76881 prot_G01228 → H2O, water + 2 Oxidized ferredoxin + Violaxanthin in the chloroplast. zeaxanthin,NADH:oxygen oxidoreductase (EC 1.14.15.21), encoded by ATTsu_0_5G65880. KEGG R06947; MetaNetX MNXR110671.
- H2O, water + [Oxidized NADPH---hemoprotein reductase] + Lutein + 8.69093 prot_G00794 → O2, oxygen + H+, proton + [Reduced NADPH---hemoprotein reductase] + Zeinoxanthin in the chloroplast. zeinoxanthin,[reduced NADPH---hemoprotein reductase]:oxygen oxidoreductase (3-hydroxylating) (reversible) (EC 1.14.14.158), encoded by ATTsu_0_3G48790. KEGG R07531; MetaNetX MNXR139545.
- O2, oxygen + 2 alpha-Zeacarotene + 0.447799 prot_standard → 2 H2O, water + 2 delta-Carotene in the chloroplast. rxn04770, no gene assigned. KEGG R06961; MetaNetX MNXR110684. GPR unknown but connects the carotenoid metabolism
- H2O, water + 2 Oxidized ferredoxin + 3'-Hydroxyechinenone + 9.88021 prot_G00957 → O2, oxygen + 2 H+, proton + 2 Reduced ferredoxin + Echinenone in the chloroplast. echinenone,reduced ferredoxin [iron-sulfur] cluster:oxygen 3-oxidoreductase (reversible) (EC 1.14.15.24), encoded by ATTsu_0_4G32830. KEGG R07561; MetaNetX MNXR149977.
- O2, oxygen + 2 H+, proton + 2 Reduced ferredoxin + alpha-Carotene + 12.7247 prot_G00957 → H2O, water + 2 Oxidized ferredoxin + Zeinoxanthin in the chloroplast. alpha-carotene,reduced ferredoxin [iron-sulfur] cluster:oxygen 3-oxidoreductase (EC 1.14.15.24), encoded by ATTsu_0_4G32830. KEGG R07530; MetaNetX MNXR139544.
- H2O, water + 2 Oxidized ferredoxin + 3'-Hydroxyechinenone + 0.575142 prot_G01292 → O2, oxygen + 2 H+, proton + 2 Reduced ferredoxin + Echinenone in the chloroplast. echinenone,reduced ferredoxin [iron-sulfur] cluster:oxygen 3-oxidoreductase (reversible) (EC 1.14.15.24), encoded by ATTsu_0_5G51550. KEGG R07561; MetaNetX MNXR149977.
- O2, oxygen + 2 H+, proton + 2 Reduced ferredoxin + alpha-Carotene + 0.559052 prot_G01292 → H2O, water + 2 Oxidized ferredoxin + Zeinoxanthin in the chloroplast. alpha-carotene,reduced ferredoxin [iron-sulfur] cluster:oxygen 3-oxidoreductase (EC 1.14.15.24), encoded by ATTsu_0_5G51550. KEGG R07530; MetaNetX MNXR139544.
- H2O, water + 2 Oxidized ferredoxin + 3-Hydroxyechinenone + 14.569 prot_G00957 → O2, oxygen + 2 H+, proton + 2 Reduced ferredoxin + Echinenone in the chloroplast. echinenone,reduced ferredoxin [iron-sulfur] cluster:oxygen 3-oxidoreductase (reversible) (EC 1.14.15.24), encoded by ATTsu_0_4G32830. KEGG R07562; MetaNetX MNXR149978.
- O2, oxygen + H+, proton + [Reduced NADPH---hemoprotein reductase] + Zeinoxanthin + 17.8063 prot_G00794 → H2O, water + [Oxidized NADPH---hemoprotein reductase] + Lutein in the chloroplast. zeinoxanthin,[reduced NADPH---hemoprotein reductase]:oxygen oxidoreductase (3-hydroxylating) (EC 1.14.14.158), encoded by ATTsu_0_3G48790. KEGG R07531; MetaNetX MNXR139545.
- H2O, water + 2 Oxidized ferredoxin + 3-Hydroxyechinenone + 0.612239 prot_G01292 → O2, oxygen + 2 H+, proton + 2 Reduced ferredoxin + Echinenone in the chloroplast. echinenone,reduced ferredoxin [iron-sulfur] cluster:oxygen 3-oxidoreductase (reversible) (EC 1.14.15.24), encoded by ATTsu_0_5G51550. KEGG R07562; MetaNetX MNXR149978.
- O2, oxygen + 2 H+, proton + 2 Reduced ferredoxin + beta-Carotene + 20.0883 prot_G00957 → H2O, water + 2 Oxidized ferredoxin + beta-Cryptoxanthin in the chloroplast. beta-carotene,reduced ferredoxin [iron-sulfur] cluster:oxygen 3-oxidoreductase (EC 1.14.15.24), encoded by ATTsu_0_4G32830. KEGG R07558; MetaNetX MNXR111179.
- H2O, water + 2 Oxidized ferredoxin + Adonixanthin + 9.40684 prot_G00957 → O2, oxygen + 2 H+, proton + 2 Reduced ferredoxin + 3'-Hydroxyechinenone in the chloroplast. 3'-hydroxyechinenone,reduced ferredoxin [iron-sulfur] cluster:oxygen 3-oxidoreductase (reversible) (EC 1.14.15.24), encoded by ATTsu_0_4G32830. KEGG R07569; MetaNetX MNXR149988.
- O2, oxygen + 2 H+, proton + 2 Reduced ferredoxin + beta-Carotene + 0.981764 prot_G01292 → H2O, water + 2 Oxidized ferredoxin + beta-Cryptoxanthin in the chloroplast. beta-carotene,reduced ferredoxin [iron-sulfur] cluster:oxygen 3-oxidoreductase (EC 1.14.15.24), encoded by ATTsu_0_5G51550. KEGG R07558; MetaNetX MNXR111179.
- H2O, water + 2 Oxidized ferredoxin + Adonixanthin + 0.587148 prot_G01292 → O2, oxygen + 2 H+, proton + 2 Reduced ferredoxin + 3'-Hydroxyechinenone in the chloroplast. 3'-hydroxyechinenone,reduced ferredoxin [iron-sulfur] cluster:oxygen 3-oxidoreductase (reversible) (EC 1.14.15.24), encoded by ATTsu_0_5G51550. KEGG R07569; MetaNetX MNXR149988.
- O2, oxygen + 2 H+, proton + 2 Reduced ferredoxin + beta-Cryptoxanthin + 14.2928 prot_G00957 → H2O, water + 2 Oxidized ferredoxin + Zeaxanthin in the chloroplast. beta-cryptoxanthin,reduced ferredoxin [iron-sulfur] cluster:oxygen 3-oxidoreductase (EC 1.14.15.24), encoded by ATTsu_0_4G32830. KEGG R07559; MetaNetX MNXR111180.
- H2O, water + 2 Oxidized ferredoxin + Adonixanthin + 9.40684 prot_G00957 → O2, oxygen + 2 H+, proton + 2 Reduced ferredoxin + 3-Hydroxyechinenone in the chloroplast. 3-hydroxyechinenone,reduced ferredoxin [iron-sulfur] cluster:oxygen 3-oxidoreductase (reversible) (EC 1.14.15.24), encoded by ATTsu_0_4G32830. KEGG R07570; MetaNetX MNXR149989.
- O2, oxygen + 2 H+, proton + 2 Reduced ferredoxin + beta-Cryptoxanthin + 0.634635 prot_G01292 → H2O, water + 2 Oxidized ferredoxin + Zeaxanthin in the chloroplast. beta-cryptoxanthin,reduced ferredoxin [iron-sulfur] cluster:oxygen 3-oxidoreductase (EC 1.14.15.24), encoded by ATTsu_0_5G51550. KEGG R07559; MetaNetX MNXR111180.
- H2O, water + 2 Oxidized ferredoxin + Adonixanthin + 0.587148 prot_G01292 → O2, oxygen + 2 H+, proton + 2 Reduced ferredoxin + 3-Hydroxyechinenone in the chloroplast. 3-hydroxyechinenone,reduced ferredoxin [iron-sulfur] cluster:oxygen 3-oxidoreductase (reversible) (EC 1.14.15.24), encoded by ATTsu_0_5G51550. KEGG R07570; MetaNetX MNXR149989.
- O2, oxygen + 2 H+, proton + 2 Reduced ferredoxin + Echinenone + 15.2357 prot_G00957 → H2O, water + 2 Oxidized ferredoxin + 3'-Hydroxyechinenone in the chloroplast. echinenone,reduced ferredoxin [iron-sulfur] cluster:oxygen 3-oxidoreductase (EC 1.14.15.24), encoded by ATTsu_0_4G32830. KEGG R07561; MetaNetX MNXR149977.
- H2O, water + [Oxidized NADPH---hemoprotein reductase] + alpha-Cryptoxanthin + 6.05567 prot_G00794 → O2, oxygen + H+, proton + [Reduced NADPH---hemoprotein reductase] + alpha-Carotene in the chloroplast. alpha-carotene,[reduced NADPH---hemoprotein reductase]:oxygen oxidoreductase (3-hydroxylating) (reversible) (EC 1.14.14.158), encoded by ATTsu_0_3G48790. KEGG R07850; MetaNetX MNXR111434.
- O2, oxygen + 2 H+, proton + 2 Reduced ferredoxin + Echinenone + 0.599858 prot_G01292 → H2O, water + 2 Oxidized ferredoxin + 3'-Hydroxyechinenone in the chloroplast. echinenone,reduced ferredoxin [iron-sulfur] cluster:oxygen 3-oxidoreductase (EC 1.14.15.24), encoded by ATTsu_0_5G51550. KEGG R07561; MetaNetX MNXR149977.
- H2O, water + 2 Oxidized ferredoxin + Lutein + 8.13262 prot_G00957 → O2, oxygen + 2 H+, proton + 2 Reduced ferredoxin + alpha-Cryptoxanthin in the chloroplast. alpha-cryptoxanthin,reduced ferredoxin [iron-sulfur] cluster:oxygen 3-oxidoreductase (reversible) (EC 1.14.15.24), encoded by ATTsu_0_4G32830. KEGG R07851; MetaNetX MNXR111435.
- O2, oxygen + 2 H+, proton + 2 Reduced ferredoxin + Echinenone + 15.2357 prot_G00957 → H2O, water + 2 Oxidized ferredoxin + 3-Hydroxyechinenone in the chloroplast. echinenone,reduced ferredoxin [iron-sulfur] cluster:oxygen 3-oxidoreductase (EC 1.14.15.24), encoded by ATTsu_0_4G32830. KEGG R07562; MetaNetX MNXR149978.
- H2O, water + 2 Oxidized ferredoxin + Lutein + 0.509535 prot_G01292 → O2, oxygen + 2 H+, proton + 2 Reduced ferredoxin + alpha-Cryptoxanthin in the chloroplast. alpha-cryptoxanthin,reduced ferredoxin [iron-sulfur] cluster:oxygen 3-oxidoreductase (reversible) (EC 1.14.15.24), encoded by ATTsu_0_5G51550. KEGG R07851; MetaNetX MNXR111435.
- O2, oxygen + 2 H+, proton + 2 Reduced ferredoxin + Echinenone + 0.599858 prot_G01292 → H2O, water + 2 Oxidized ferredoxin + 3-Hydroxyechinenone in the chloroplast. echinenone,reduced ferredoxin [iron-sulfur] cluster:oxygen 3-oxidoreductase (EC 1.14.15.24), encoded by ATTsu_0_5G51550. KEGG R07562; MetaNetX MNXR149978.
- O2, oxygen + 2 H+, proton + 2 Reduced ferredoxin + 3-Hydroxyechinenone + 14.569 prot_G00957 → H2O, water + 2 Oxidized ferredoxin + Adonixanthin in the chloroplast. 3-hydroxyechinenone,reduced ferredoxin [iron-sulfur] cluster:oxygen 3-oxidoreductase (EC 1.14.15.24), encoded by ATTsu_0_4G32830. KEGG R07570; MetaNetX MNXR149989.
- O2, oxygen + 2 H+, proton + 2 Reduced ferredoxin + 3-Hydroxyechinenone + 0.612239 prot_G01292 → H2O, water + 2 Oxidized ferredoxin + Adonixanthin in the chloroplast. 3-hydroxyechinenone,reduced ferredoxin [iron-sulfur] cluster:oxygen 3-oxidoreductase (EC 1.14.15.24), encoded by ATTsu_0_5G51550. KEGG R07570; MetaNetX MNXR149989.
- O2, oxygen + 2 H+, proton + 2 Reduced ferredoxin + 3'-Hydroxyechinenone + 9.88021 prot_G00957 → H2O, water + 2 Oxidized ferredoxin + Adonixanthin in the chloroplast. 3'-hydroxyechinenone,reduced ferredoxin [iron-sulfur] cluster:oxygen 3-oxidoreductase (EC 1.14.15.24), encoded by ATTsu_0_4G32830. KEGG R07569; MetaNetX MNXR149988.
- O2, oxygen + 2 H+, proton + 2 Reduced ferredoxin + 3'-Hydroxyechinenone + 0.575142 prot_G01292 → H2O, water + 2 Oxidized ferredoxin + Adonixanthin in the chloroplast. 3'-hydroxyechinenone,reduced ferredoxin [iron-sulfur] cluster:oxygen 3-oxidoreductase (EC 1.14.15.24), encoded by ATTsu_0_5G51550. KEGG R07569; MetaNetX MNXR149988.
- O2, oxygen + H+, proton + [Reduced NADPH---hemoprotein reductase] + alpha-Carotene + 42.3588 prot_G00794 → H2O, water + [Oxidized NADPH---hemoprotein reductase] + alpha-Cryptoxanthin in the chloroplast. alpha-carotene,[reduced NADPH---hemoprotein reductase]:oxygen oxidoreductase (3-hydroxylating) (EC 1.14.14.158), encoded by ATTsu_0_3G48790. KEGG R07850; MetaNetX MNXR111434.
- NADPH + [Oxidized NADPH---hemoprotein reductase] + 0.447799 prot_standard → NADP+ + [Reduced NADPH---hemoprotein reductase] in the chloroplast. cytochrome P-450 reductase (EC 1.6.2.4), no gene assigned. KEGG R08551; MetaNetX MNXR150331. Probably in the ER; noother way to reduce this compound was found
- NADP+ + [Reduced NADPH---hemoprotein reductase] + 0.447799 prot_standard → NADPH + [Oxidized NADPH---hemoprotein reductase] in the chloroplast. cytochrome P-450 reductase (reversible) (EC 1.6.2.4), no gene assigned. KEGG R08551; MetaNetX MNXR150331. Probably in the ER; noother way to reduce this compound was found
- O2, oxygen + 2 H+, proton + 2 Reduced ferredoxin + alpha-Cryptoxanthin + 0.121077 prot_G00957 → H2O, water + 2 Oxidized ferredoxin + Lutein in the chloroplast. alpha-cryptoxanthin,reduced ferredoxin [iron-sulfur] cluster:oxygen 3-oxidoreductase (EC 1.14.15.24), encoded by ATTsu_0_4G32830. KEGG R07851; MetaNetX MNXR111435.
- O2, oxygen + 2 H+, proton + 2 Reduced ferredoxin + alpha-Cryptoxanthin + 0.119238 prot_G01292 → H2O, water + 2 Oxidized ferredoxin + Lutein in the chloroplast. alpha-cryptoxanthin,reduced ferredoxin [iron-sulfur] cluster:oxygen 3-oxidoreductase (EC 1.14.15.24), encoded by ATTsu_0_5G51550. KEGG R07851; MetaNetX MNXR111435.
- 2 O2, oxygen + 4 H+, proton + 4 Reduced ferredoxin + beta-Carotene + 20.0883 prot_G00957 → 2 H2O, water + 4 Oxidized ferredoxin + Zeaxanthin in the chloroplast. beta-carotene,reduced ferredoxin [iron-sulfur] cluster:oxygen 3-oxidoreductase (EC 1.14.15.24), encoded by ATTsu_0_4G32830. KEGG R09747; MetaNetX MNXR113157.
- 2 O2, oxygen + 4 H+, proton + 4 Reduced ferredoxin + Zeaxanthin + 2.12108 prot_G01228 → 2 H2O, water + 4 Oxidized ferredoxin + Violaxanthin in the chloroplast. zeaxanthin,NADH:oxygen oxidoreductase (EC 1.14.15.21), encoded by ATTsu_0_5G65880. KEGG R10070; MetaNetX MNXR113453.
- Ascorbate + Violaxanthin + 0.0132402 prot_G00353 → H2O, water + Dehydroascorbate + Antheraxanthin in the chloroplast. violaxanthin:ascorbate oxidoreductase (EC 1.23.5.1), encoded by ATTsu_0_1G17390. KEGG R07178; MetaNetX MNXR151763.
- Ascorbate + Antheraxanthin + 0.0132402 prot_G00353 → H2O, water + Dehydroascorbate + Zeaxanthin in the chloroplast. antheraxanthin:ascorbate oxidoreductase (EC 1.23.5.1), encoded by ATTsu_0_1G17390. KEGG R07179; MetaNetX MNXR192342.
- 2 O2, oxygen + 4 H+, proton + 4 Reduced ferredoxin + beta-Carotene + 0.981764 prot_G01292 → 2 H2O, water + 4 Oxidized ferredoxin + Zeaxanthin in the chloroplast. beta-carotene,reduced ferredoxin [iron-sulfur] cluster:oxygen 3-oxidoreductase (EC 1.14.15.24), encoded by ATTsu_0_5G51550. KEGG R09747; MetaNetX MNXR113157.
- delta-Carotene + 0.447799 prot_standard → alpha-Carotene in the chloroplast. carotenoid beta-end group lyase (decyclizing); 5.5.1.19, no gene assigned. KEGG R06962; MetaNetX MNXR145420.
- delta-Carotene + 1.45721 prot_Q38932 → epsilon-Carotene in the chloroplast. carotenoid psi-end group lyase (decyclizing); 5.5.1.18, encoded by At5g57030. Rhea 53128, 53129; KEGG R07840; MetaNetX MNXR145424.
- epsilon-Carotene + 2.03112 prot_Q38932 → delta-Carotene in the chloroplast. carotenoid psi-end group lyase (decyclizing); 5.5.1.18 (reversible), encoded by At5g57030. Rhea 53128, 53129; KEGG R07840; MetaNetX MNXR145424.
- Lycopene + 0.447799 prot_standard → gamma-carotene in the chloroplast. carotenoid beta-end group lyase (decyclizing) (EC 5.5.1.19), no gene assigned. Rhea 32219, 32220; KEGG R05341; MetaNetX MNXR145426.
- gamma-carotene + 0.447799 prot_standard → beta-Carotene in the chloroplast. carotenoid beta-end group lyase (decyclizing) (EC 5.5.1.19), no gene assigned. Rhea 32239, 32240; KEGG R03824; MetaNetX MNXR100063.
- Lycopene + 0.803484 prot_G01255 → delta-Carotene in the chloroplast. carotenoid psi-end group lyase (decyclizing); 5.5.1.18, encoded by ATTsu_0_5G55840. Rhea 53124, 53125; KEGG R06963; MetaNetX MNXR145422.
- alpha-Zeacarotene + 1.67564 prot_Q38932 → all-trans-Neurosporene in the chloroplast. carotenoid psi-end group lyase (decyclizing); 5.5.1.18 (reversible), encoded by At5g57030. KEGG R06960; MetaNetX MNXR110683.
- all-trans-Neurosporene + 61.163 prot_Q38933 → beta-Zeacarotene in the chloroplast. carotenoid beta-end group lyase (decyclizing); 5.5.1.19, encoded by At3g10230. Rhea 67976, 67977; KEGG R04801; MetaNetX MNXR109126.
- beta-Zeacarotene + 61.163 prot_Q38933 → all-trans-Neurosporene in the chloroplast. carotenoid beta-end group lyase (decyclizing); 5.5.1.19 (reversible), encoded by At3g10230. Rhea 67976, 67977; KEGG R04801; MetaNetX MNXR109126.
- all-trans-Neurosporene + 1.15084 prot_Q38932 → alpha-Zeacarotene in the chloroplast. carotenoid psi-end group lyase (decyclizing); 5.5.1.18, encoded by At5g57030. KEGG R06960; MetaNetX MNXR110683.
- beta-Zeacarotene + 61.163 prot_Q38933 → 7,8-Dihydro-beta-carotene in the chloroplast. carotenoid beta-end group lyase (decyclizing); 5.5.1.19, encoded by At3g10230. Rhea 67980, 67981; KEGG R07856; MetaNetX MNXR111439.
- 7,8-Dihydro-beta-carotene + 61.163 prot_Q38933 → beta-Zeacarotene in the chloroplast. carotenoid beta-end group lyase (decyclizing); 5.5.1.19 (reversible), encoded by At3g10230. Rhea 67980, 67981; KEGG R07856; MetaNetX MNXR111439.
- all-trans-Phytofluene + NAD+ + 0.264917 prot_G00983 → NADH + H+, proton + all-trans-zeta-Carotene in the chloroplast. 15-cis-phytoene:acceptor oxidoreductase (EC 1.3.5.5, 1.3.99.30), encoded by ATTsu_0_4G21430. KEGG R04787; MetaNetX MNXR109116.